Arginine and proline metabolism in an organism or community that the file does not name
Subsystem of S77_minglc_871_04-11-2021 (andreas-wagner-uzh/community-assembly-2022), a genome-scale metabolic model of an organism or community that the file does not name. It holds 15 reactions.
The model file names no subsystems; reactions are grouped by the subsystem or pathway that their identifiers have in BiGG, VMH, KEGG or MetaCyc, so a group may be only a fragment of its pathway.

1. 4-acetamidobutyrate deacetylase
   H2O + 4-Acetamidobutanoate → Acetate + 4abut  (cytosol)

2. L-Arginine,NADPH:oxygen oxidoreductase (nitric-oxide-forming)
   3 NADPH + 4 O2 + 2 L-Arginine + 3 H+ ⇌ 4 H2O + 3 NADP + 2 citr-L + 2 no  (cytosol)

3. L-Arginine iminohydrolase
   H2O + L-Arginine ⇌ NH3 + citr-L  (cytosol)

4. 1-Pyrroline-4-hydroxy-2-carboxylate aminohydrolase (decyclizing)
   H2O + 1-Pyrroline-4-hydroxy-2-carboxylate → NH3 + 2,5-Dioxopentanoate  (cytosol)

5. L-erythro-4-Hydroxyglutamate:NAD+ oxidoreductase
   H2O + NAD + L-4-Hydroxyglutamatesemialdehyde → NADH + H+ + (2S,4R)-2-amino-4-hydroxypentanedioate  (cytosol)

6. L-Ornithine:2-oxo-acid aminotransferase
   2-Oxoglutarate + Ornithine ⇌ L-Glutamate + glu5sa  (cytosol)

7. L-Glutamate 5-semialdehyde:NAD+ oxidoreductase
   H2O + NAD + glu5sa ⇌ NADH + L-Glutamate + H+  (cytosol)

8. Carbamoyl-phosphate:L-ornithine carbamoyltransferase
   Ornithine + cbp → Phosphate + citr-L  (cytosol)

9. L-Arginine:oxygen 2-oxidoreductase (decarboxylating)
   O2 + L-Arginine → H2O + CO2 + 4-Guanidinobutanamide  (cytosol)

10. 4-Guanidinobutanamide amidohydrolase
   H2O + 4-Guanidinobutanamide → NH3 + 4-Guanidinobutanoate  (cytosol)

11. 4-Aminobutyraldehyde:NAD+ oxidoreductase
   H2O + NADP + 4-Aminobutanal → NADPH + H+ + 4abut  (cytosol)

12. L-Ornithine carboxy-lyase
   Ornithine → CO2 + Putrescine  (cytosol)

13. L-Ornithine ammonia-lyase(cyclizing)
   Ornithine ⇌ NH3 + L-Proline  (cytosol)

14. L-Proline racemase
   L-Proline → D-Proline  (cytosol)

15. L-proline:NADP+ 2-oxidoreductase
   NADP + L-Proline → NADPH + H+ + 1-Pyrroline-2-carboxylate  (cytosol)